One subsystem of Burkholderia.gladioli_10_model (LanCong07/maize), a genome-scale metabolic model of Burkholderia gladioli: 6 reactions and 4 genes.
The model file names no subsystems; reactions are grouped by the subsystem or pathway that their identifiers have in BiGG, VMH, KEGG or MetaCyc, so a group may be only a fragment of its pathway.

1. Carbamoyl-phosphate synthase (glutamine-hydrolysing), EC 6.3.5.5
   2 ATP + L-Glutamine + H2O + Bicarbonate → 2 ADP + Carbamoyl phosphate + L-Glutamate + 2 H+ + Phosphate  (cytosol)
   Genes: bin1_SPAdes_re_assembly_contigs_fa_6

2. Proline dehydrogenase, EC 1.5.-.-, 1.5.99.8
   FAD + L-Proline → 1-Pyrroline-5-carboxylate + FADH2 + H+  (cytosol)
   Genes: bin1_SPAdes_re_assembly_contigs_fa_1

3. 1-pyrroline-5-carboxylate dehydrogenase, EC 1.2.1.88, 1.5.1.12
   1-Pyrroline-5-carboxylate + 2 H2O + NAD+ → L-Glutamate + H+ + NADH  (cytosol)
   Genes: bin1_SPAdes_re_assembly_contigs_fa_1

4. Proline dehydrogenase (q8)
   L-Proline + Ubiquinone-8 → 1-Pyrroline-5-carboxylate + H+ + Ubiquinol-8  (cytosol)
   Genes: bin1_SPAdes_re_assembly_contigs_fa_1

5. Succinate-semialdehyde dehydrogenase (NAD), EC 1.2.1.16, 1.2.1.24
   H2O + NAD+ + Succinic semialdehyde → 2 H+ + NADH + Succinate  (cytosol)
   Genes: bin1_SPAdes_re_assembly_contigs_fa_27 or bin1_SPAdes_re_assembly_contigs_fa_62

6. Succinate-semialdehyde dehydrogenase (NADP), EC 1.2.1.16, 1.2.1.79
   H2O + NADP+ + Succinic semialdehyde → 2 H+ + NADPH + Succinate  (cytosol)
   Genes: bin1_SPAdes_re_assembly_contigs_fa_27 or bin1_SPAdes_re_assembly_contigs_fa_62

Subsystem: Arginine and proline metabolism